Lactobacillus_kullabergensis_Biut2GF (mSoraya/microbial_interactions): Carbohydrates and related molecules
Organism: Lactobacillus kullabergensis
9 reactions and 7 genes.
The model file names no subsystems; reactions are grouped by the subsystem or pathway that their identifiers have in BiGG, VMH, KEGG or MetaCyc, so a group may be only a fragment of its pathway.

1. Arabinose reductase, EC 1.1.1.2, 1.1.1.21
   L-Arabinose + H+ + NADPH <=> NADP+ + L Arabinitol  (cytosol)
   Genes: WP_045927329.1

2. Beta glucosidase  cellobiose, EC 3.2.1.21, 3.2.1.74
   H2O + Cellobiose => 2 D-Glucose  (extracellular space)
   Genes: WP_045928729.1

3. Beta glucosidase  methyl alpha D glucoside, EC 3.2.1.21
   H2O + Alpha Methyl D glucoside => D-Glucose + Methanol  (extracellular space)
   Genes: WP_045928729.1

4. Beta glucosidase, EC 3.2.1.21
   H2O + Beta Methylglucoside => D-Glucose + Methanol  (extracellular space)
   Genes: WP_045928729.1

5. Glyoxalate carboligase, EC 4.1.1.47
   2 Glyoxylate + H+ => CO2 + 2 Hydroxy 3 oxopropanoate  (cytosol)
   Genes: WP_045928864.1

6. 2 hydroxy 3 oxopropionate reductase  NAD, EC 1.1.1, 1.1.1.60
   (R)-Glycerate + NAD+ <=> H+ + NADH + 2 Hydroxy 3 oxopropanoate  (cytosol)
   Genes: WP_045927322.1

7. Maltodextrin glucosidase  dextrin
   2 H2O + Dextrin => 2 D-Glucose  (cytosol)
   Genes: WP_045928740.1

8. B phosphoglucomutase, EC 5.4.2.6
   Beta D glucose 6 phosphate <=> Beta D Glucose 1 phosphate  (cytosol)
   Genes: WP_045928748.1

9. Salicin 6 phosphate glucohydrolase, EC 3.2.1.86
   H2O + Salicin 6-phosphate => D-Glucose 6-phosphate + 2 Hydroxymethyl phenol  (cytosol)
   Genes: WP_045927691.1